A KEGG organism pathway
Organism: Allobranchiibius sp. GilTou73 (Prokaryotes > Bacteria > Actinomycetota > Allobranchiibius)
Projected from a reference pathway through KEGG orthologs, so not all of it need apply to this organism.

## Reaction sequence 1 (genes listed for only part of it)
(1) Palmitoyl-CoA => trans-Hexadec-2-enoyl-CoA. Palmitoyl-CoA + FAD <=> trans-Hexadec-2-enoyl-CoA + FADH2 (R01279, EC 1.3.3.6, 1.3.8.7). Catalysed by acyl-CoA oxidase: LVQ62_06905; acyl-CoA dehydrogenase: LVQ62_12825, LVQ62_14885.
(2) trans-Hexadec-2-enoyl-CoA <=> (S)-3-Hydroxyhexadecanoyl-CoA. Reaction R04738. No gene is listed for this step.
(3) (S)-3-Hydroxyhexadecanoyl-CoA <=> 3-Oxopalmitoyl-CoA. Reaction R04737. No gene is listed for this step.
(4) 3-Oxopalmitoyl-CoA <=> Tetradecanoyl-CoA + Acetyl-CoA. Tetradecanoyl-CoA + Acetyl-CoA <=> CoA + 3-Oxopalmitoyl-CoA (R03991, EC 2.3.1.16). Catalysed by acetyl-CoA acyltransferase: LVQ62_10875.
(5) Tetradecanoyl-CoA => trans-Tetradec-2-enoyl-CoA. Tetradecanoyl-CoA + FAD <=> trans-Tetradec-2-enoyl-CoA + FADH2 (R03990, EC 1.3.3.6, 1.3.8.7). Catalysed by acyl-CoA oxidase: LVQ62_06905; acyl-CoA dehydrogenase: LVQ62_12825, LVQ62_14885.
(6) trans-Tetradec-2-enoyl-CoA <=> (S)-3-Hydroxytetradecanoyl-CoA. Reaction R04740. No gene is listed for this step.
(7) (S)-3-Hydroxytetradecanoyl-CoA <=> 3-Oxotetradecanoyl-CoA. Reaction R04739. No gene is listed for this step.
(8) 3-Oxotetradecanoyl-CoA <=> Lauroyl-CoA + Acetyl-CoA. Lauroyl-CoA + Acetyl-CoA <=> CoA + 3-Oxotetradecanoyl-CoA (R03858, EC 2.3.1.16). Catalysed by acetyl-CoA acyltransferase: LVQ62_10875.
(9) Lauroyl-CoA => 2-trans-Dodecenoyl-CoA. Lauroyl-CoA + FAD <=> 2-trans-Dodecenoyl-CoA + FADH2 (R03857, EC 1.3.3.6, 1.3.8.7). Catalysed by acyl-CoA oxidase: LVQ62_06905; acyl-CoA dehydrogenase: LVQ62_12825, LVQ62_14885.
(10) 2-trans-Dodecenoyl-CoA <=> (S)-3-Hydroxydodecanoyl-CoA. Reaction R04170. No gene is listed for this step.
(11) (S)-3-Hydroxydodecanoyl-CoA <=> 3-Oxododecanoyl-CoA. Reaction R04741. No gene is listed for this step.
(12) 3-Oxododecanoyl-CoA <=> Decanoyl-CoA + Acetyl-CoA. Decanoyl-CoA + Acetyl-CoA <=> CoA + 3-Oxododecanoyl-CoA (R04742, EC 2.3.1.16). Catalysed by acetyl-CoA acyltransferase: LVQ62_10875.
(13) Decanoyl-CoA => trans-Dec-2-enoyl-CoA. Decanoyl-CoA + FAD <=> trans-Dec-2-enoyl-CoA + FADH2 (R04754, EC 1.3.3.6, 1.3.8.7). Catalysed by acyl-CoA oxidase: LVQ62_06905; acyl-CoA dehydrogenase: LVQ62_12825, LVQ62_14885.
(14) trans-Dec-2-enoyl-CoA <=> (S)-Hydroxydecanoyl-CoA. Reaction R04744. No gene is listed for this step.
(15) (S)-Hydroxydecanoyl-CoA <=> 3-Oxodecanoyl-CoA. Reaction R04743. No gene is listed for this step.
(16) 3-Oxodecanoyl-CoA <=> Octanoyl-CoA + Acetyl-CoA. Octanoyl-CoA + Acetyl-CoA <=> CoA + 3-Oxodecanoyl-CoA (R03778, EC 2.3.1.16). Catalysed by acetyl-CoA acyltransferase: LVQ62_10875.
(17) Octanoyl-CoA => trans-Oct-2-enoyl-CoA. Octanoyl-CoA + FAD <=> trans-Oct-2-enoyl-CoA + FADH2 (R03777, EC 1.3.3.6, 1.3.8.7). Catalysed by acyl-CoA oxidase: LVQ62_06905; acyl-CoA dehydrogenase: LVQ62_12825, LVQ62_14885.
(18) trans-Oct-2-enoyl-CoA <=> (S)-3-Hydroxyoctanoyl-CoA. Reaction R04746. No gene is listed for this step.
(19) (S)-3-Hydroxyoctanoyl-CoA <=> 3-Oxooctanoyl-CoA. Reaction R04745. No gene is listed for this step.
(20) 3-Oxooctanoyl-CoA <=> Hexanoyl-CoA + Acetyl-CoA. Hexanoyl-CoA + Acetyl-CoA <=> CoA + 3-Oxooctanoyl-CoA (R04747, EC 2.3.1.16). Catalysed by acetyl-CoA acyltransferase: LVQ62_10875.
(21) Hexanoyl-CoA => trans-Hex-2-enoyl-CoA. Hexanoyl-CoA + FAD <=> trans-Hex-2-enoyl-CoA + FADH2 (R04751, EC 1.3.3.6, 1.3.8.7). Catalysed by acyl-CoA oxidase: LVQ62_06905; acyl-CoA dehydrogenase: LVQ62_12825, LVQ62_14885.
(22) trans-Hex-2-enoyl-CoA <=> (S)-Hydroxyhexanoyl-CoA. Reaction R04749. No gene is listed for this step.
(23) (S)-Hydroxyhexanoyl-CoA <=> 3-Oxohexanoyl-CoA. Reaction R04748. No gene is listed for this step.
(24) 3-Oxohexanoyl-CoA <=> Butanoyl-CoA + Acetyl-CoA. Acetyl-CoA + Butanoyl-CoA <=> CoA + 3-Oxohexanoyl-CoA (R01177, EC 2.3.1.16, 2.3.1.9). Catalysed by acetyl-CoA C-acetyltransferase: LVQ62_00030, LVQ62_06915, LVQ62_08725, LVQ62_12860; acetyl-CoA acyltransferase: LVQ62_10875.
(25) Butanoyl-CoA <=> Crotonoyl-CoA. Butanoyl-CoA + FAD <=> FADH2 + Crotonoyl-CoA (R01175, EC 1.3.3.6, 1.3.8.7). Catalysed by acyl-CoA oxidase: LVQ62_06905; acyl-CoA dehydrogenase: LVQ62_12825, LVQ62_14885.
(26) Crotonoyl-CoA <=> (S)-3-Hydroxybutanoyl-CoA. Reaction R03026. No gene is listed for this step.
(27) (S)-3-Hydroxybutanoyl-CoA <=> Acetoacetyl-CoA. Reaction R01975. No gene is listed for this step.
(28) Acetoacetyl-CoA <=> Acetyl-CoA. 2 Acetyl-CoA <=> CoA + Acetoacetyl-CoA (R00238, EC 2.3.1.16, 2.3.1.9). Catalysed by acetyl-CoA C-acetyltransferase: LVQ62_00030, LVQ62_06915, LVQ62_08725, LVQ62_12860; acetyl-CoA acyltransferase: LVQ62_10875.

## Reaction sequence 2 (genes listed for only part of it)
(1) Acetyl-CoA => Malonyl-CoA. ATP + Acetyl-CoA + HCO3- <=> ADP + Orthophosphate + Malonyl-CoA (R00742, EC 6.4.1.2). Catalysed by acetyl-CoA/propionyl-CoA/long-chain acyl-CoA carboxylase, biotin carboxylase, biotin carboxyl carrier protein: LVQ62_08305; acetyl-CoA/propionyl-CoA carboxylase carboxyl transferase subunit: LVQ62_14220.
(2) Malonyl-CoA => Malonyl-[acyl-carrier protein]. Reaction R01626. No gene is listed for this step.
(3) From the substrate of step 1: Acetyl-CoA => Acetyl-[acyl-carrier protein]. Reaction R01624. No gene is listed for this step.
(4) Acetyl-[acyl-carrier protein] + Malonyl-[acyl-carrier protein] => Acetoacetyl-[acp]. Acetyl-[acyl-carrier protein] + Malonyl-[acyl-carrier protein] <=> Acetoacetyl-[acp] + CO2 + Acyl-carrier protein (R04355, EC 2.3.1.179). Catalysed by 3-oxoacyl-[acyl-carrier-protein] synthase II: fabF (LVQ62_14215).
  Alternative to steps 3-4: Acetyl-CoA + Malonyl-[acyl-carrier protein] => Acetoacetyl-[acp]. Acetyl-CoA + Malonyl-[acyl-carrier protein] <=> Acetoacetyl-[acp] + CoA + CO2 (R10707, EC 2.3.1.180). Catalysed by 3-oxoacyl-[acyl-carrier-protein] synthase III: LVQ62_14205.

## Further reactions
  Acetoacetyl-[acp] => (3R)-3-Hydroxybutanoyl-[acyl-carrier protein]. (3R)-3-Hydroxybutanoyl-[acyl-carrier protein] + NADP+ <=> Acetoacetyl-[acp] + NADPH + H+ (R04533, EC 1.1.1.100). Catalysed by 3-oxoacyl-[acyl-carrier protein] reductase: LVQ62_04850, fabG (LVQ62_06835), LVQ62_06920, LVQ62_11485, fabG (LVQ62_12185), LVQ62_14495, LVQ62_16270.
  Butyryl-[acp] + Malonyl-[acyl-carrier protein] => 3-Oxohexanoyl-[acp]. Butyryl-[acp] + Malonyl-[acyl-carrier protein] <=> 3-Oxohexanoyl-[acp] + CO2 + Acyl-carrier protein (R04952, EC 2.3.1.179). Catalysed by 3-oxoacyl-[acyl-carrier-protein] synthase II: fabF.
  3-Oxohexanoyl-[acp] => (3R)-3-Hydroxyhexanoyl-[acyl-carrier protein]. (3R)-3-Hydroxyhexanoyl-[acyl-carrier protein] + NADP+ <=> 3-Oxohexanoyl-[acp] + NADPH + H+ (R04953, EC 1.1.1.100). Catalysed by 3-oxoacyl-[acyl-carrier protein] reductase: LVQ62_04850, fabG, LVQ62_06920, LVQ62_11485, LVQ62_14495, LVQ62_16270.
  Hexanoyl-[acp] + Malonyl-[acyl-carrier protein] => 3-Oxooctanoyl-[acp]. Hexanoyl-[acp] + Malonyl-[acyl-carrier protein] <=> 3-Oxooctanoyl-[acp] + CO2 + Acyl-carrier protein (R04957, EC 2.3.1.179). Catalysed by 3-oxoacyl-[acyl-carrier-protein] synthase II: fabF.
  3-Oxooctanoyl-[acp] => (3R)-3-Hydroxyoctanoyl-[acyl-carrier protein]. (3R)-3-Hydroxyoctanoyl-[acyl-carrier protein] + NADP+ <=> 3-Oxooctanoyl-[acp] + NADPH + H+ (R04536, EC 1.1.1.100). Catalysed by 3-oxoacyl-[acyl-carrier protein] reductase: LVQ62_04850, fabG, LVQ62_06920, LVQ62_11485, LVQ62_14495, LVQ62_16270.
  Octanoyl-[acp] + Malonyl-[acyl-carrier protein] => 3-Oxodecanoyl-[acp]. Octanoyl-[acp] + Malonyl-[acyl-carrier protein] <=> 3-Oxodecanoyl-[acp] + CO2 + Acyl-carrier protein (R04960, EC 2.3.1.179). Catalysed by 3-oxoacyl-[acyl-carrier-protein] synthase II: fabF.
  3-Oxodecanoyl-[acp] => (3R)-3-Hydroxydecanoyl-[acyl-carrier protein]. (3R)-3-Hydroxydecanoyl-[acyl-carrier protein] + NADP+ <=> 3-Oxodecanoyl-[acp] + NADPH (R04534, EC 1.1.1.100). Catalysed by 3-oxoacyl-[acyl-carrier protein] reductase: LVQ62_04850, fabG, LVQ62_06920, LVQ62_11485, LVQ62_14495, LVQ62_16270.
  Decanoyl-[acp] + Malonyl-[acyl-carrier protein] => 3-Oxododecanoyl-[acp]. Decanoyl-[acp] + Malonyl-[acyl-carrier protein] <=> 3-Oxododecanoyl-[acp] + CO2 + Acyl-carrier protein (R04963, EC 2.3.1.179). Catalysed by 3-oxoacyl-[acyl-carrier-protein] synthase II: fabF.
  3-Oxododecanoyl-[acp] => (3R)-3-Hydroxydodecanoyl-[acyl-carrier protein]. (3R)-3-Hydroxydodecanoyl-[acyl-carrier protein] + NADP+ <=> 3-Oxododecanoyl-[acp] + NADPH + H+ (R04964, EC 1.1.1.100). Catalysed by 3-oxoacyl-[acyl-carrier protein] reductase: LVQ62_04850, fabG, LVQ62_06920, LVQ62_11485, LVQ62_14495, LVQ62_16270.
  Dodecanoyl-[acyl-carrier protein] + Malonyl-[acyl-carrier protein] => 3-Oxotetradecanoyl-[acp]. Dodecanoyl-[acyl-carrier protein] + Malonyl-[acyl-carrier protein] <=> 3-Oxotetradecanoyl-[acp] + CO2 + Acyl-carrier protein (R04726, EC 2.3.1.179). Catalysed by 3-oxoacyl-[acyl-carrier-protein] synthase II: fabF.
  3-Oxotetradecanoyl-[acp] => (3R)-3-Hydroxytetradecanoyl-[acyl-carrier protein]. (3R)-3-Hydroxytetradecanoyl-[acyl-carrier protein] + NADP+ <=> 3-Oxotetradecanoyl-[acp] + NADPH + H+ (R04566, EC 1.1.1.100). Catalysed by 3-oxoacyl-[acyl-carrier protein] reductase: LVQ62_04850, fabG, LVQ62_06920, LVQ62_11485, LVQ62_14495, LVQ62_16270.
  Tetradecanoyl-[acp] + Malonyl-[acyl-carrier protein] => 3-Oxohexadecanoyl-[acp]. Tetradecanoyl-[acp] + Malonyl-[acyl-carrier protein] <=> 3-Oxohexadecanoyl-[acp] + CO2 + Acyl-carrier protein (R04968, EC 2.3.1.179). Catalysed by 3-oxoacyl-[acyl-carrier-protein] synthase II: fabF.
  3-Oxohexadecanoyl-[acp] => (3R)-3-Hydroxypalmitoyl-[acyl-carrier protein]. (3R)-3-Hydroxypalmitoyl-[acyl-carrier protein] + NADP+ <=> 3-Oxohexadecanoyl-[acp] + NADPH + H+ (R04543, EC 1.1.1.100). Catalysed by 3-oxoacyl-[acyl-carrier protein] reductase: LVQ62_04850, fabG, LVQ62_06920, LVQ62_11485, LVQ62_14495, LVQ62_16270.
  (6Z,9Z,12Z,15Z,18Z,21Z)-Tetracosahexaenoyl-CoA => (2E,6Z,9Z,12Z,15Z,18Z,21Z)-Tetracosaheptaenoyl-CoA. (6Z,9Z,12Z,15Z,18Z,21Z)-Tetracosahexaenoyl-CoA + Oxygen <=> (2E,6Z,9Z,12Z,15Z,18Z,21Z)-Tetracosaheptaenoyl-CoA + Hydrogen peroxide (R07934, EC 1.3.3.6). Catalysed by acyl-CoA oxidase: LVQ62_06905.
  (6Z,9Z,12Z,15Z,18Z)-Tetracosapentaenoyl-CoA => (2E,6Z,9Z,12Z,15Z,18Z)-Tetracosahexaenoyl-CoA. (6Z,9Z,12Z,15Z,18Z)-Tetracosapentaenoyl-CoA + Oxygen <=> (2E,6Z,9Z,12Z,15Z,18Z)-Tetracosahexaenoyl-CoA + Hydrogen peroxide (R07950, EC 1.3.3.6). Catalysed by acyl-CoA oxidase: LVQ62_06905.
  Hexadecanoic acid => Palmitoyl-CoA. ATP + Hexadecanoic acid + CoA <=> AMP + Palmitoyl-CoA + Diphosphate (R01280, EC 6.2.1.3). Catalysed by long-chain-fatty-acid---CoA ligase: LVQ62_00350, LVQ62_12805, LVQ62_15030.
  Hexadecanoyl-[acp] => 3-Oxostearoyl-[acp]. Hexadecanoyl-[acp] + Malonyl-[acyl-carrier protein] <=> 3-Oxostearoyl-[acp] + Acyl-carrier protein + CO2 (R07762, EC 2.3.1.179). Catalysed by 3-oxoacyl-[acyl-carrier-protein] synthase II: fabF.
  3-Oxostearoyl-[acp] => (3R)-3-Hydroxyoctadecanoyl-[acyl-carrier protein]. 3-Oxostearoyl-[acp] + NADPH + H+ <=> (3R)-3-Hydroxyoctadecanoyl-[acyl-carrier protein] + NADP+ (R07763, EC 1.1.1.100). Catalysed by 3-oxoacyl-[acyl-carrier protein] reductase: LVQ62_04850, fabG, LVQ62_06920, LVQ62_11485, LVQ62_14495, LVQ62_16270.
  Links Octadecanoyl-[acyl-carrier protein] and Oleoyl-[acyl-carrier protein]. Octadecanoyl-[acyl-carrier protein] + 2 Reduced ferredoxin + Oxygen + 2 H+ <=> Oleoyl-[acyl-carrier protein] + 2 Oxidized ferredoxin + 2 H2O (R03370, EC 1.14.19.2). Catalysed by acyl-[acyl-carrier protein] desaturase: LVQ62_03630.
  Links Stearoyl-CoA and Oleoyl-CoA. Stearoyl-CoA + NADPH + H+ + Oxygen <=> Oleoyl-CoA + NADP+ + 2 H2O (R12048, EC 1.14.19.-). Catalysed by NADPH-dependent stearoyl-CoA 9-desaturase: LVQ62_03350; stearoyl-CoA 9-desaturase NADPH oxidoreductase: LVQ62_03355.

This pathway is Fatty acid metabolism - Allobranchiibius sp. GilTou73.
KEGG pathway alx01212
Class: Pathway map

## Modules complete in this genome
  beta-Oxidation, acyl-CoA synthesis (M00086)
